Cardiolipin Biosynthesis CL(i-14:0/i-13:0/i-18:0/a-15:0) (SMP0062187, PW063139)

Organism: Homo sapiens
Category: Disease

Reactions and transport
1. NADH + Dihydroxyacetone phosphate + Hydrogen Ion => NAD + Glycerol 3-phosphate; catalysed by Glycerol-3-phosphate dehydrogenase [NAD(+)], cytoplasmic (GPD1)
2. Isotetradecanoyl-CoA + Glycerol 3-phosphate => Coenzyme A + LPA(i-14:0/0:0); catalysed by Glycerol-3-phosphate acyltransferase 1, mitochondrial (GPAM)
3. LPA(i-14:0/0:0) + Isotridecanoyl-CoA => PA(i-14:0/i-13:0) + Coenzyme A; catalysed by 1-acyl-sn-glycerol-3-phosphate acyltransferase epsilon (AGPAT5)
4. PA(i-14:0/i-13:0) + Cytidine triphosphate => CDP-DG(i-14:0/i-13:0) + Pyrophosphate; catalysed by Phosphatidate cytidylyltransferase 2 (CDS2); EC 2.7.7.41
5. CDP-DG(i-14:0/i-13:0) + Glycerol 3-phosphate => Cytidine monophosphate + PGP(i-14:0/i-13:0); catalysed by CDP-diacylglycerol--glycerol-3-phosphate 3-phosphatidyltransferase, mitochondrial (PGS1); EC 2.7.8.5
6. Water + PGP(i-14:0/i-13:0) => PG(i-14:0/i-13:0) + Phosphate; catalysed by Phosphatidylglycerophosphatase and protein-tyrosine phosphatase 1 (PTPMT1)
7. CDP-DG(i-18:0/a-15:0) + PG(i-14:0/i-13:0) => Cytidine monophosphate + CL(i-14:0/i-13:0/i-18:0/a-15:0); catalysed by Cardiolipin synthase (CRLS1)

Linked pathways
Glycolysis via Dihydroxyacetone phosphate

Proteins
Phosphatidate cytidylyltransferase 2 (CDS2, O95674); Cardiolipin synthase (CRLS1, Q9UJA2); CDP-diacylglycerol--glycerol-3-phosphate 3-phosphatidyltransferase, mitochondrial (PGS1, Q32NB8); Glycerol-3-phosphate acyltransferase 1, mitochondrial (GPAM, Q9HCL2); Glycerol-3-phosphate dehydrogenase [NAD(+)], cytoplasmic (GPD1, P21695); Phosphatidylglycerophosphatase and protein-tyrosine phosphatase 1 (PTPMT1, Q8WUK0); 1-acyl-sn-glycerol-3-phosphate acyltransferase epsilon (AGPAT5, Q9NUQ2)

Metabolites
CDP-DG(i-14:0/i-13:0); CDP-DG(i-18:0/a-15:0); CL(i-14:0/i-13:0/i-18:0/a-15:0); Coenzyme A; Cytidine monophosphate; Cytidine triphosphate; Dihydroxyacetone phosphate; Glycerol 3-phosphate; Hydrogen Ion; Isotetradecanoyl-CoA; Isotridecanoyl-CoA; LPA(i-14:0/0:0); NAD; NADH; PA(i-14:0/i-13:0); PG(i-14:0/i-13:0); PGP(i-14:0/i-13:0); Phosphate; Pyrophosphate; Water

Description
Cardiolipin (CL) is an important component of the inner mitochondrial membrane where it constitutes about 20% of the total lipid composition. It is essential for the optimal function of numerous enzymes that are involved in mitochondrial energy metabolism. (Wikipedia) Cardiolipin biosynthesis occurs mainly in the mitochondria, but there also exists an alternative synthesis route for CDP-diacylglycerol that takes place in the endoplasmic reticulum. This second route may supplement this pathway. All membrane-localized enzymes are coloured dark green in the image. First, dihydroxyacetone phosphate (or glycerone phosphate) from glycolysis is used by the cytosolic enzyme glycerol-3-phosphate dehydrogenase [NAD(+)] to synthesize sn-glycerol 3-phosphate. Second, the mitochondrial outer membrane enzyme glycerol-3-phosphate acyltransferase esterifies an acyl-group to the sn-1 position of sn-glycerol 3-phosphate to form 1-acyl-sn-glycerol 3-phosphate (lysophosphatidic acid or LPA). Third, the enzyme 1-acyl-sn-glycerol-3-phosphate acyltransferase converts LPA into phosphatidic acid (PA or 1,2-diacyl-sn-glycerol 3-phosphate) by esterifying an acyl-group to the sn-2 position of the glycerol backbone. PA is then transferred to the inner mitochondrial membrane to continue cardiolipin synthesis. Fourth, magnesium-dependent phosphatidate cytidylyltransferase catalyzes the conversion of PA into CDP-diacylglycerol. Fifth, CDP-diacylglycerol--glycerol-3-phosphate 3-phosphatidyltransferase synthesizes phosphatidylglycerophosphate (PGP). Sixth, phosphatidylglycerophosphatase and protein-tyrosine phosphatase dephosphorylates PGP to form phosphatidylglycerol (PG). Last, cardiolipin synthase catalyzes the synthesis of cardiolipin by transferring a phosphatidyl group from a second CDP-diacylglycerol to PG. It requires a divalent metal cation cofactor. Newly synthesized cardiolipins undergo remodeling, a process carried out by the enzyme tafazzin. A mutated tafazzin gene disrupts this post-synthetic remodeling and causes Barth syndrome (BTHS), an X-linked human disease (PMID: 16973164). BTHS patients seem to lack acyl specificity and consequently, many potential cardiolipin species can exist (PMID: 16226238).

References
PMID 16678169, PMID 21173190, PMID 22409430, PMID 18238778, PMID 16460752, PMID 24549054, PMID 7772607, PMID 14702039, PMID 17974005